# Cardiolipin Biosynthesis CL(a-13:0/a-15:0/a-17:0/i-19:0) (SMP0044034, PW044938)

Organism: Homo sapiens
Category: Disease

## Summary
Cardiolipin (CL) is an important component of the inner mitochondrial membrane where it constitutes about 20% of the total lipid composition. It is essential for the optimal function of numerous enzymes that are involved in mitochondrial energy metabolism. (Wikipedia) Cardiolipin biosynthesis occurs mainly in the mitochondria, but there also exists an alternative synthesis route for CDP-diacylglycerol that takes place in the endoplasmic reticulum. This second route may supplement this pathway. All membrane-localized enzymes are coloured dark green in the image. First, dihydroxyacetone phosphate (or glycerone phosphate) from glycolysis is used by the cytosolic enzyme glycerol-3-phosphate dehydrogenase [NAD(+)] to synthesize sn-glycerol 3-phosphate. Second, the mitochondrial outer membrane enzyme glycerol-3-phosphate acyltransferase esterifies an acyl-group to the sn-1 position of sn-glycerol 3-phosphate to form 1-acyl-sn-glycerol 3-phosphate (lysophosphatidic acid or LPA). Third, the enzyme 1-acyl-sn-glycerol-3-phosphate acyltransferase converts LPA into phosphatidic acid (PA or 1,2-diacyl-sn-glycerol 3-phosphate) by esterifying an acyl-group to the sn-2 position of the glycerol backbone. PA is then transferred to the inner mitochondrial membrane to continue cardiolipin synthesis. Fourth, magnesium-dependent phosphatidate cytidylyltransferase catalyzes the conversion of PA into CDP-diacylglycerol. Fifth, CDP-diacylglycerol--glycerol-3-phosphate 3-phosphatidyltransferase synthesizes phosphatidylglycerophosphate (PGP). Sixth, phosphatidylglycerophosphatase and protein-tyrosine phosphatase dephosphorylates PGP to form phosphatidylglycerol (PG). Last, cardiolipin synthase catalyzes the synthesis of cardiolipin by transferring a phosphatidyl group from a second CDP-diacylglycerol to PG. It requires a divalent metal cation cofactor. Newly synthesized cardiolipins undergo remodeling, a process carried out by the enzyme tafazzin. A mutated tafazzin gene disrupts this post-synthetic remodeling and causes Barth syndrome (BTHS), an X-linked human disease (PMID: 16973164). BTHS patients seem to lack acyl specificity and consequently, many potential cardiolipin species can exist (PMID: 16226238).

## Proteins
Phosphatidate cytidylyltransferase 2 (CDS2, O95674); Cardiolipin synthase (CRLS1, Q9UJA2); CDP-diacylglycerol--glycerol-3-phosphate 3-phosphatidyltransferase, mitochondrial (PGS1, Q32NB8); Glycerol-3-phosphate acyltransferase 1, mitochondrial (GPAM, Q9HCL2); Glycerol-3-phosphate dehydrogenase [NAD(+)], cytoplasmic (GPD1, P21695); Phosphatidylglycerophosphatase and protein-tyrosine phosphatase 1 (PTPMT1, Q8WUK0); 1-acyl-sn-glycerol-3-phosphate acyltransferase epsilon (AGPAT5, Q9NUQ2)

## Metabolites
Anteisopentadecanoyl-CoA; Anteisotridecanoyl-CoA; CDP-DG(a-13:0/a-15:0); CDP-DG(a-17:0/i-19:0); CL(a-13:0/a-15:0/a-17:0/i-19:0); Coenzyme A; Cytidine monophosphate; Cytidine triphosphate; Dihydroxyacetone phosphate; Glycerol 3-phosphate; Hydrogen Ion; LPA(a-13:0/0:0); NAD; NADH; PA(a-13:0/a-15:0); PG(a-13:0/a-15:0); PGP(a-13:0/a-15:0); Phosphate; Pyrophosphate; Water

## Reactions
1. NADH + Dihydroxyacetone phosphate + Hydrogen Ion => NAD + Glycerol 3-phosphate; enzyme: Glycerol-3-phosphate dehydrogenase [NAD(+)], cytoplasmic (GPD1)
2. Anteisotridecanoyl-CoA + Glycerol 3-phosphate => Coenzyme A + LPA(a-13:0/0:0); enzyme: Glycerol-3-phosphate acyltransferase 1, mitochondrial (GPAM)
3. Anteisopentadecanoyl-CoA + LPA(a-13:0/0:0) => Coenzyme A + PA(a-13:0/a-15:0); enzyme: 1-acyl-sn-glycerol-3-phosphate acyltransferase epsilon (AGPAT5)
4. Cytidine triphosphate + PA(a-13:0/a-15:0) => CDP-DG(a-13:0/a-15:0) + Pyrophosphate; enzyme: Phosphatidate cytidylyltransferase 2 (CDS2); EC 2.7.7.41
5. CDP-DG(a-13:0/a-15:0) + Glycerol 3-phosphate => Cytidine monophosphate + PGP(a-13:0/a-15:0); enzyme: CDP-diacylglycerol--glycerol-3-phosphate 3-phosphatidyltransferase, mitochondrial (PGS1); EC 2.7.8.5
6. Water + PGP(a-13:0/a-15:0) => PG(a-13:0/a-15:0) + Phosphate; enzyme: Phosphatidylglycerophosphatase and protein-tyrosine phosphatase 1 (PTPMT1)
7. PG(a-13:0/a-15:0) + CDP-DG(a-17:0/i-19:0) => Cytidine monophosphate + CL(a-13:0/a-15:0/a-17:0/i-19:0); enzyme: Cardiolipin synthase (CRLS1)

## Linked pathways
Glycolysis via Dihydroxyacetone phosphate

## References
PMID 16678169, PMID 21173190, PMID 22409430, PMID 18238778, PMID 16460752, PMID 24549054, PMID 7772607, PMID 14702039, PMID 17974005